One subsystem of AGORA2 Bacillus cereus IS075, a genome-scale metabolic model of Bacillus cereus IS075, version 2.01: 15 reactions and 39 genes.

1. 2-Hydroxybutyrate:NAD+ Oxidoreductase, EC 1.1.1.27
   2-Hydroxybutyrate + NAD+ ⇌ 2-Oxobutanoate + H+ + NADH  (cytosol)
   Genes: WP_000715326.1 or IAU_RS06885 or WP_000715337.1 or WP_000820657.1 or IAU_RS19465 or IAU_RS16755

2. 2-Oxobutanoate formate lyase, EC 2.3.1.54
   2-Oxobutanoate + CoA → Formate + Propanoyl-CoA  (cytosol)
   Genes: IAU_RS24595

3. 2-Methylcitrate Synthase, EC 2.3.3.5
   H2O + Oxaloacetate + Propanoyl-CoA → 2-methylcitrate(3-) + CoA + H+  (cytosol)
   Genes: IAU_RS04750 or IAU_RS10460

4. 2-methylcitrate dehydratase, EC 4.2.1.79
   2-methylcitrate(3-) → (Z)-but-2-ene-1,2,3-tricarboxylate + H2O  (cytosol)
   Genes: WP_000598128.1 or IAU_RS04745

5. 2-Methylisocitrate Dehydratase, EC 4.2.1.99
   (Z)-but-2-ene-1,2,3-tricarboxylate + H2O ⇌ (2S,3R)-3-hydroxybutane-1,2,3-tricarboxylate  (cytosol)
   Genes: IAU_RS20995

6. methylisocitrate lyase, EC 4.1.3.30
   (2S,3R)-3-hydroxybutane-1,2,3-tricarboxylate ⇌ Pyruvate + Succinate  (cytosol)
   Genes: IAU_RS04740 or WP_000312630.1

7. Malonyl CoA pyruvate carboxytransferase
   Malonyl-CoA + Pyruvate ⇌ Acetyl-CoA + Oxaloacetate  (cytosol)
   Genes: IAU_RS22465 or WP_000018849.1

8. S 2 Methyl 3 oxopropanoyl CoA pyruvate carboxyltransferase
   (S)-methylmalonyl-CoA(5-) + Pyruvate ⇌ Oxaloacetate + Propanoyl-CoA  (cytosol)
   Genes: IAU_RS22465 or WP_000018849.1

9. Propanoyl-CoA:acetyl-CoA C-acyltransferase
   choloyl-CoA(4-) + Propanoyl-CoA ⇌ 3alpha,7alpha,12alpha-trihydroxy-24-oxo-5beta-cholestan-26-oyl-CoA(4-) + CoA  (cytosol)
   Genes: WP_001084170.1

10. Phosphate acetyltransferase, EC 2.3.1.8
   phosphate + Propanoyl-CoA → CoA + Propanoyl phosphate  (cytosol)
   Genes: IAU_RS17440 or WP_000067214.1

11. Propionate kinase, EC 2.7.2.1
   ADP + Propanoyl phosphate ⇌ ATP + Propionate  (cytosol)
   Genes: IAU_RS15550 or WP_000034576.1

12. Acetate Coenzyme A Ligase (ADP-Forming), EC 6.2.1.13
   ATP + CoA + Propionate → ADP + phosphate + Propanoyl-CoA  (cytosol)
   Genes: IAU_RS15675 and unknown gene

13. Acetoacetyl Coenzyme A:Acetate Coa-Transferase, EC 6.2.1.16
   Acetoacetate + ATP + CoA → Acetoacetyl-CoA + AMP + Diphosphate  (cytosol)
   Genes: IAU_RS03975 and (IAU_RS11595 or WP_000414713.1 or WP_000281994.1 or IAU_RS21080 or IAU_RS20080 or WP_000980169.1 or IAU_RS14980 or IAU_RS24085 or IAU_RS10640 or WP_001055180.1)

14. ATP:branched-chain-fatty-acid 1-phosphotransferase
   ATP + H+ + Isobutyrate, 2-Methylpropanoate ⇌ 2-Methylpropanoyl phosphate + ADP  (cytosol)
   Genes: WP_000692474.1 or WP_000448044.1

15. 3-Oxopropanoate:NADP+ oxidoreductase (decarboxylating, CoA-acetylating)
   CoA + 3-oxopropanoate + NADP+ ⇌ H+ + Malonyl-CoA + NADPH  (cytosol)
   Genes: IAU_RS04355 or WP_001290627.1 or IAU_RS22015 or WP_000414848.1

Subsystem: Propanoate metabolism